A KEGG organism pathway
Organism: Chlamydia trachomatis E/SW3 (Prokaryotes > Bacteria > Chlamydiota > Chlamydia)
Derived from the reference map by orthology, which does not show that the pathway is active here.

Interactions and regulation (reference wiring, genes placed by orthology)
  Key: -> activation, -| inhibition, => induced expression, =| repressed expression, --- binding, -+- dissociation, ..> indirect effect, -/- lost interaction, ... state change.
  ptsI -> ptsH (phosphorylation)
  Nitrogen is linked to ptsN_2/ESW3_2921 [ptsN] (relation type not given)

Genes
  ptsI (ESW3_3401): phosphoenolpyruvate-protein phosphotransferase [K08483; EC 2.7.3.9]
  ptsH (ESW3_3411): phosphocarrier protein HPr [K02784]
  ESW3_2921: PTS-family membrane transport protein IIA component [K02806; EC 2.7.1.-]
  ptsN_2 (ESW3_2931): PTS-family membrane transport protein IIA component [K02806; EC 2.7.1.-]

The pathway described above: Phosphotransferase system (PTS) - Chlamydia trachomatis E/SW3
KEGG pathway ces02060
Class: Environmental Information Processing > Membrane transport
